Cholesterol metabolism in Enterococcus faecalis D1
Subsystem of AGORA2 Enterococcus faecalis D1, a genome-scale metabolic model of Enterococcus faecalis D1, version 2.01. It holds 4 reactions and 5 genes.

reaction | equation | compartment | EC | gene rule | PMID
Dimethylallyltranstransferase | Dimethylallyl diphosphate + Isopentenyl diphosphate -> Geranyl diphosphate + Diphosphate | cytosol | 2.5.1.1 | unknown genes and WU9_RS07605 | -
Geranyltranstransferase | Geranyl diphosphate + Isopentenyl diphosphate -> Farnesyl diphosphate + Diphosphate | cytosol | 2.5.1.10 | unknown genes and WU9_RS07605 | -
Farnesyltranstransferase | Farnesyl diphosphate + Isopentenyl diphosphate -> 2-trans,6-trans,10-trans-geranylgeranyl diphosphate(3-) + Diphosphate | cytosol | 2.5.1.29 | (WU9_RS12715 or WU9_RS17675) or WU9_RS17670 | -
Farnesyltranstransferase (Trans, Trans, Cis-Geranylgeranyl Diphosphate-Generating) | Farnesyl diphosphate + Isopentenyl diphosphate -> Diphosphate + trans,trans,cis-Geranylgeranyl diphosphate | cytosol | 2.5.1.- | WU9_RS14035 | -